One subsystem of EMBL GEMs Bacillus megaterium NBRC 15308 ATCC 14581, a genome-scale metabolic model of Bacillus megaterium NBRC 15308 ATCC 14581: 20 reactions and 31 genes.
The model file names no subsystems; reactions are grouped by the subsystem or pathway that their identifiers have in BiGG, VMH, KEGG or MetaCyc, so a group may be only a fragment of its pathway.

1. Alcohol dehydrogenase (ethanol, NADP), EC 1.1.1.1, 1.1.1.184, 1.1.1.2
   Ethanol + NADP+ ⇌ Acetaldehyde + H+ + NADPH  (cytosol)
   Genes: EQG57_RS19030 or EQG57_RS18055 or EQG57_RS15125

2. Enolase, EC 4.2.1.11
   D-Glycerate 2-phosphate ⇌ H2O + Phosphoenolpyruvate  (cytosol)
   Genes: eno

3. Pyruvate kinase, EC 2.7.1.40
   ADP + H+ + Phosphoenolpyruvate → ATP + Pyruvate  (cytosol)
   Genes: pyk

4. L-lactate dehydrogenase, EC 1.1.1.27
   L-Lactate + NAD+ ⇌ H+ + NADH + Pyruvate  (cytosol)
   Genes: EQG57_RS02690

5. Pyruvate dehydrogenase, EC 2.3.1.12
   CoA + NAD+ + Pyruvate → Acetyl-CoA + CO2 + NADH  (cytosol)
   Genes: EQG57_RS06855 and pdhA and EQG57_RS06860 and lpdA

6. Phosphoenolpyruvate synthase, EC 2.7.9.2
   ATP + H2O + Pyruvate → AMP + 2 H+ + Phosphoenolpyruvate + Phosphate  (cytosol)
   Genes: ppsA

7. Glycine-cleavage complex, EC 1.8.1.4
   NAD+ + Dihydrolipolprotein → H+ + NADH + Lipoylprotein  (cytosol)
   Genes: lpdA or EQG57_RS25305

8. Phosphoglycerate mutase, EC 5.4.2.12
   D-Glycerate 2-phosphate ⇌ 3-Phospho-D-glycerate  (cytosol)
   Genes: gpmA or EQG57_RS04805 or EQG57_RS18880

9. Fructose-bisphosphate aldolase, EC 4.1.2.13
   D-Fructose 1,6-bisphosphate ⇌ Dihydroxyacetone phosphate + Glyceraldehyde 3-phosphate  (cytosol)
   Genes: EQG57_RS26990

10. Triose-phosphate isomerase, EC 5.3.1.1
   Dihydroxyacetone phosphate ⇌ Glyceraldehyde 3-phosphate  (cytosol)
   Genes: tpiA

11. Glyceraldehyde-3-phosphate dehydrogenase, EC 1.2.1.59
   Glyceraldehyde 3-phosphate + NAD+ + Phosphate ⇌ 3-Phospho-D-glyceroyl phosphate + H+ + NADH  (cytosol)
   Genes: gap

12. Glyceraldehyde-3-phosphate dehydrogenase (NAD(P)+) (phosphorylating), EC 1.2.1.59
   3-Phospho-D-glyceroyl phosphate + H+ + NADPH → Glyceraldehyde 3-phosphate + NADP+ + Phosphate  (cytosol)
   Genes: EQG57_RS24890

13. Fructose-bisphosphatase, EC 3.1.3.11
   D-Fructose 1,6-bisphosphate + H2O → D-Fructose 6-phosphate + Phosphate  (cytosol)
   Genes: fbp

14. Phosphofructokinase, EC 2.7.1.11
   ATP + D-Fructose 6-phosphate → ADP + D-Fructose 1,6-bisphosphate + H+  (cytosol)
   Genes: pfkA

15. Glucose-6-phosphate isomerase, EC 5.3.1.9
   D-Glucose 6-phosphate ⇌ D-Fructose 6-phosphate  (cytosol)
   Genes: EQG57_RS25770

16. Glucose-6-phosphate phosphatase, EC 3.1.3.9
   D-Glucose 6-phosphate + H2O → D-Glucose + Phosphate  (cytosol)
   Genes: EQG57_RS06580

17. Hexokinase (D-glucose:ATP), EC 2.7.1.2
   ATP + D-Glucose → ADP + D-Glucose 6-phosphate + H+  (cytosol)
   Genes: EQG57_RS23605 or WP_051975614.1

18. Glycogen phosphorylase
   Glycogen + Phosphate → D-Glucose 1-phosphate  (cytosol)
   Genes: EQG57_RS25555

19. Glucose-1-phosphate adenylyltransferase, EC 2.7.7.27
   ATP + D-Glucose 1-phosphate + H+ → ADPglucose + Diphosphate  (cytosol)
   Genes: EQG57_RS25570 or EQG57_RS25565 or galU

20. Glycogen synthase (ADPGlc), EC 2.4.1.21
   ADPglucose → ADP + Glycogen + H+  (cytosol)
   Genes: glgA or bshA

Genes: EQG57_RS19030, EQG57_RS18055, EQG57_RS15125, eno, EQG57_RS26990, fbp, EQG57_RS06580, gap, EQG57_RS24890, lpdA, EQG57_RS25305, EQG57_RS25555, glgA, bshA, EQG57_RS25570, EQG57_RS25565, galU, EQG57_RS23605, WP_051975614.1, EQG57_RS02690, EQG57_RS06855, pdhA, EQG57_RS06860, pfkA, EQG57_RS25770, gpmA, EQG57_RS04805, EQG57_RS18880, ppsA, pyk, tpiA

Subsystem: Glycolysis / Gluconeogenesis